One subsystem of m9-EX_cit_e:7.44Context_Model (extrevaro/e-merlin), a genome-scale metabolic model of Pseudomonas putida KT2440: 8 reactions and 17 genes.
The model file names no subsystems; reactions are grouped by the subsystem or pathway that their identifiers have in BiGG, VMH, KEGG or MetaCyc, so a group may be only a fragment of its pathway.

1. Glycolaldehyde dehydrogenase, EC 1.2.1.21
   Glycolaldehyde + H2O + NAD+ => Glycolate C2H3O3 + 2 H+ + NADH  (cytosol)
   Genes: PP_0545 or PP_2680

2. Formyltetrahydrofolate deformylase, EC 3.5.1.10
   10-Formyltetrahydrofolate + H2O => Formate + H+ + 5,6,7,8-Tetrahydrofolate  (cytosol)
   Genes: PP_0327 or PP_1367 or PP_1943

3. Glycine Cleavage System, EC 1.4.4.2, 1.8.1.4, 2.1.2.10
   Glycine + NAD+ + 5,6,7,8-Tetrahydrofolate => CO2 + 5,10-Methylenetetrahydrofolate + NADH + Ammonium  (cytosol)
   Genes: (PP_0986 and PP_0988 and PP_0989 and PP_4187) or (PP_4187 and PP_5192 and PP_5193 and PP_5194)

4. Methylenetetrahydrofolate dehydrogenase (NADP), EC 1.5.1.5
   5,10-Methylenetetrahydrofolate + NADP+ <=> 5,10-Methenyltetrahydrofolate + NADPH  (cytosol)
   Genes: PP_1945 or PP_2265

5. Methenyltetrahydrofolate cyclohydrolase, EC 1.5.1.15, 3.5.4.9
   H2O + 5,10-Methenyltetrahydrofolate <=> 10-Formyltetrahydrofolate + H+  (cytosol)
   Genes: PP_1945 or PP_2265

6. Tetrahydrofolate aminomethyltransferase, EC 2.1.2.10
   H2O + 5,10-Methenyltetrahydrofolate => 5-Formyltetrahydrofolate + H+  (cytosol)
   Genes: PP_0322 or PP_0671

7. Aminomethyltransferase, EC 2.1.2.10
   5-Formyltetrahydrofolate + H+ => H2O + 5,10-Methenyltetrahydrofolate  (cytosol)
   Genes: PP_0986 or PP_5194

8. 5,10-methylenetetrahydrofolate reductase (NADH), EC 1.5.1.20
   2 H+ + 5,10-Methylenetetrahydrofolate + NADH => 5-Methyltetrahydrofolate + NAD+  (cytosol)
   Genes: PP_4977

Genes: PP_0327, PP_1367, PP_1943, PP_0545, PP_2680, PP_0986, PP_0988, PP_0989, PP_4187, PP_5192, PP_5193, PP_5194, PP_1945, PP_2265, PP_4977, PP_0322, PP_0671

Subsystem: Folate Metabolism